Glycolysis/gluconeogenesis in Pseudomonas fluorescens NCIMB 11764
Subsystem of AGORA2 Pseudomonas fluorescens NCIMB 11764, a genome-scale metabolic model of Pseudomonas fluorescens NCIMB 11764, version 2.01. It holds 27 reactions and 58 genes.
Reactions are grouped by the subsystem they have in other AGORA2 strains.

1. alcohol dehydrogenase (ethanol), EC 1.1.1.1, 1.1.1.71
   Ethanol + Nicotinamide adenine dinucleotide <-> Acetaldehyde + proton + Nicotinamide adenine dinucleotide - reduced  (cytoplasm)
   Genes: B723_RS28595 or B723_RS19975 or B723_RS25545 or B723_RS02030 or B723_RS23325 or B723_RS18620 or B723_RS20000 or B723_RS12260

2. Aldehyde Dehydrogenase (Acetaldehyde, NAD), EC 1.2.1.3, 1.2.1.5
   Acetaldehyde + Water + Nicotinamide adenine dinucleotide -> Acetate + 2 proton + Nicotinamide adenine dinucleotide - reduced  (cytoplasm)
   Genes: B723_RS28095 or B723_RS18290 or B723_RS21765 or B723_RS25060 or B723_RS23350 or B723_RS00800 or B723_RS21290 or B723_RS03100 or B723_RS04010 or B723_RS01365 or B723_RS18850 or B723_RS18365 or B723_RS27400 or B723_RS25540

3. Acetyl Coenzyme A Synthetase, EC 6.2.1.1
   Acetate + ATP + Coenzyme A -> Acetyl-CoA + AMP + Diphosphate  (cytoplasm)
   Genes: B723_RS00175 or B723_RS29450 or B723_RS22010 or B723_RS19850

4. pyruvate dehydrogenase (dihydrolipoamide) reversible, EC 2.3.1.12
   S-Acetyldihydrolipoamide + Coenzyme A <-> Acetyl-CoA + dihydrolipoamide  (cytoplasm)
   Genes: B723_RS16610 or B723_RS07820 or B723_RS18675 or B723_RS19865

5. pyruvate dehydrogenase (dihydrolipoamide dehydrogenase), EC 1.8.1.4
   dihydrolipoamide + Nicotinamide adenine dinucleotide -> proton + lipoamide + Nicotinamide adenine dinucleotide - reduced  (cytoplasm)
   Genes: B723_RS23475 or B723_RS04785 or B723_RS14160 or B723_RS16615

6. aldehyde dehydrogenase D glyceraldehyde NAD
   D-Glyceraldehyde + Water + Nicotinamide adenine dinucleotide -> D-glycerate + 2 proton + Nicotinamide adenine dinucleotide - reduced  (cytoplasm)
   Genes: B723_RS27400 or B723_RS25540 or B723_RS01365 or B723_RS18365 or B723_RS18850 or B723_RS00800 or B723_RS23350 or B723_RS21290 or B723_RS04010 or B723_RS03100 or B723_RS18290 or B723_RS28095 or B723_RS21765 or B723_RS25060

7. Enolase, EC 4.2.1.11
   D-Glycerate 2-phosphate <-> Water + Phosphoenolpyruvate  (cytoplasm)
   Genes: 1221522.3.201_3.peg

8. Pyruvate Kinase, EC 2.7.1.40
   ADP + proton + Phosphoenolpyruvate -> ATP + Pyruvate  (cytoplasm)
   Genes: 1221522.3.4354_36.peg or 1221522.3.842_36.peg

9. L-Lactate Dehydrogenase, EC 1.1.1.27
   L-lactate + Nicotinamide adenine dinucleotide <-> proton + Nicotinamide adenine dinucleotide - reduced + Pyruvate  (cytoplasm)
   Genes: B723_RS23565

10. phosphoenolpyruvate synthase, EC 2.7.9.2
   ATP + Water + Pyruvate -> AMP + 2 proton + Phosphoenolpyruvate + hydrogenphosphate  (cytoplasm)
   Genes: B723_RS14895 or B723_RS19895

11. fructose-1-phosphate kinase, EC 2.7.1.56
   ATP + D-Fructose 1-phosphate -> ADP + D-Fructose 1,6-bisphosphate + proton  (cytoplasm)
   Genes: B723_RS09430 and unknown gene

12. Fructose-Bisphosphate Aldolase, EC 4.1.2.13
   D-Fructose 1,6-bisphosphate <-> Dihydroxyacetone phosphate + Glyceraldehyde 3-phosphate  (cytoplasm)
   Genes: 1221522.3.5162_5.peg

13. Triose-Phosphate Isomerase, EC 5.3.1.1
   Dihydroxyacetone phosphate <-> Glyceraldehyde 3-phosphate  (cytoplasm)
   Genes: 1221522.3.5959_45.peg

14. Glyceraldehyde-3-Phosphate Dehydrogenase, EC 1.2.1.12, 1.2.1.59
   Glyceraldehyde 3-phosphate + Nicotinamide adenine dinucleotide + hydrogenphosphate <-> 3-Phospho-D-glyceroyl phosphate + proton + Nicotinamide adenine dinucleotide - reduced  (cytoplasm)
   Genes: 1221522.3.1447_11.peg or 1221522.3.2488_13.peg or 1221522.3.4289_11.peg

15. D-Glyceraldehyde-3-phosphate:NADP+ oxidoreductase(phosphorylating), EC 1.2.1.13, 1.2.1.59
   Glyceraldehyde 3-phosphate + Nicotinamide adenine dinucleotide phosphate + hydrogenphosphate <-> 3-Phospho-D-glyceroyl phosphate + proton + Nicotinamide adenine dinucleotide phosphate - reduced  (cytoplasm)
   Genes: 1221522.3.2488_13.peg or 1221522.3.3628_15.peg

16. Phosphoglycerate Kinase, EC 2.7.2.3
   3-Phospho-D-glycerate + ATP <-> 3-Phospho-D-glyceroyl phosphate + ADP  (cytoplasm)
   Genes: 1221522.3.5156_30.peg

17. Fructose-Bisphosphatase, EC 3.1.3.11
   D-Fructose 1,6-bisphosphate + Water -> D-Fructose 6-phosphate + hydrogenphosphate  (cytoplasm)
   Genes: 1221522.3.3066_8.peg

18. beta-D-Glucose 6-phosphate ketol-isomerase, EC 5.3.1.9
   beta-D-glucose 6-phosphate <-> D-Fructose 6-phosphate  (cytoplasm)
   Genes: B723_RS00170

19. Phosphofructokinase, EC 2.7.1.11
   ATP + D-Fructose 6-phosphate -> ADP + D-Fructose 1,6-bisphosphate + proton  (cytoplasm)

20. Glucose-6-Phosphate Isomerase, EC 5.3.1.9
   D-Glucose 6-phosphate <-> D-Fructose 6-phosphate  (cytoplasm)

21. aldose 1-epimerase (glucose), reversible, EC 5.1.3.3
   beta D-glucose <-> D-glucose  (cytoplasm)
   Genes: B723_RS04495 or B723_RS29795 or B723_RS23315 or B723_RS26800

22. Hexokinase (D-Glucose:ATP), EC 2.7.1.1, 2.7.1.2
   ATP + D-glucose -> ADP + D-Glucose 6-phosphate + proton  (cytoplasm)
   Genes: B723_RS29840

23. alpha-D-Glucose 6-phosphate ketol-isomerase, EC 5.3.1.9
   D-Glucose 6-phosphate <-> beta-D-glucose 6-phosphate  (cytoplasm)
   Genes: B723_RS00170

24. Phosphoglucomutase, EC 5.4.2.2, 5.4.2.5, 5.4.2.8
   D-Glucose 1-phosphate <-> D-Glucose 6-phosphate  (cytoplasm)
   Genes: B723_RS20945 or B723_RS04055

25. ATPD-glucose 6-phosphotransferase, EC 2.7.1.1
   ATP + beta D-glucose -> ADP + beta-D-glucose 6-phosphate + proton  (cytoplasm)
   Genes: B723_RS29840

26. Phosphofructokinase, EC 2.7.1.11
   ATP + D-Tagatose 6-phosphate -> ADP + proton + D-Tagatose 1,6-biphosphate  (cytoplasm)
   Genes: B723_RS09430 and unknown gene

27. Phosphoglycerate Mutase, EC 5.4.2.1, 5.4.2.11, 5.4.2.12
   D-Glycerate 2-phosphate <-> 3-Phospho-D-glycerate  (cytoplasm)
   Genes: 1221522.3.2625_34.peg